Model Exported from COBRA Toolbox (emilpaulitz/PCM): MetaCyc:glycolysis IV
Organism: an organism or community that the file does not name
27 reactions and 16 genes.

1. Pyr kinase, EC 2.7.1.40
   Adenosine 5-diphosphate + Phosphoenolpyruvate + H+, proton + 0.00453322 prot_G00300 + 0.00471225 prot_G00753 => Adenosine 5-triphosphate + Pyruvate  (chloroplast)
   Genes: ATBla_1_1G38960 and ATBla_1_3G32200

2. ATP:D-fructose-6-phosphate 1-phosphotransferase, EC 2.7.1.11
   Adenosine 5-triphosphate + H+, proton + D-Fructose 6-phosphate + 0.226403 prot_G00558 => Adenosine 5-diphosphate + Fructose 1,6-bisphosphate  (chloroplast)
   Genes: ATBla_1_2G22350

3. Pyr kinase, EC 2.7.1.40
   Adenosine 5-diphosphate + Phosphoenolpyruvate + H+, proton + 0.00471225 prot_G00753 + 0.00459929 prot_G01276 => Adenosine 5-triphosphate + Pyruvate  (chloroplast)
   Genes: ATBla_1_3G32200 and ATBla_1_5G51680

4. ATP:D-fructose-6-phosphate 1-phosphotransferase, EC 2.7.1.11
   Adenosine 5-triphosphate + H+, proton + D-Fructose 6-phosphate + 0.226574 prot_G01224 => Adenosine 5-diphosphate + Fructose 1,6-bisphosphate  (chloroplast)
   Genes: ATBla_1_5G60310

5. ATP:3-phospho-D-glycerate 1-phosphotransferase (reversible), EC 2.7.2.3
   Adenosine 5-diphosphate + 3-Phospho-D-glyceroyl phosphate + 0.00435667 prot_G00392 => Adenosine 5-triphosphate + 3-Phosphoglycerate  (chloroplast)
   Genes: ATBla_1_1G51300

6. ATP:3-phospho-D-glycerate 1-phosphotransferase, EC 2.7.2.3
   Adenosine 5-triphosphate + 3-Phosphoglycerate + 0.135432 prot_G00392 => Adenosine 5-diphosphate + 3-Phospho-D-glyceroyl phosphate  (chloroplast)
   Genes: ATBla_1_1G51300

7. ATP:3-phospho-D-glycerate 1-phosphotransferase (reversible), EC 2.7.2.3
   Adenosine 5-diphosphate + 3-Phospho-D-glyceroyl phosphate + 0.00436922 prot_G00926 => Adenosine 5-triphosphate + 3-Phosphoglycerate  (chloroplast)
   Genes: ATBla_1_3G21590

8. ATP:3-phospho-D-glycerate 1-phosphotransferase, EC 2.7.2.3
   Adenosine 5-triphosphate + 3-Phosphoglycerate + 0.135823 prot_G00926 => Adenosine 5-diphosphate + 3-Phospho-D-glyceroyl phosphate  (chloroplast)
   Genes: ATBla_1_3G21590

9. D-glyceraldehyde-3-phosphate:NAD+ oxidoreductase (phosphorylating) (reversible), EC 1.2.1.12, 1.2.1.59
   Nicotinamide adenine dinucleotide - reduced + H+, proton + 3-Phospho-D-glyceroyl phosphate + 0.140667 prot_G00062 => Orthophosphate + Glyceraldehyde 3-phosphate + Nicotinamide adenine dinucleotide  (chloroplast)
   Genes: ATBla_1_1G25060

10. D-glyceraldehyde-3-phosphate aldose-ketose-isomerase, EC 5.3.1.1
   Glyceraldehyde 3-phosphate + 0.00227338 prot_G00455 => glycerone phosphate  (chloroplast)
   Genes: ATBla_1_2G21180

11. D-glyceraldehyde-3-phosphate aldose-ketose-isomerase (reversible), EC 5.3.1.1
   glycerone phosphate + 0.00709799 prot_G00455 => Glyceraldehyde 3-phosphate  (chloroplast)
   Genes: ATBla_1_2G21180

12. D-glyceraldehyde 3-phosphate:NADP+ oxidoreductase, EC 1.2.1.9, 1.2.1.90
   H2O, water + Nicotinamide adenine dinucleotide phosphate + Glyceraldehyde 3-phosphate + 0.44804 prot_standard => Nicotinamide adenine dinucleotide phosphate - reduced + 2 H+, proton + 3-Phosphoglycerate  (chloroplast)
   Note: Imported from aragem model, gpr from Uniprot

13. D-glyceraldehyde-3-phosphate:NAD+ oxidoreductase (phosphorylating) (reversible), EC 1.2.1.12, 1.2.1.59
   Nicotinamide adenine dinucleotide - reduced + H+, proton + 3-Phospho-D-glyceroyl phosphate + 0.140475 prot_G00017 => Orthophosphate + Glyceraldehyde 3-phosphate + Nicotinamide adenine dinucleotide  (chloroplast)
   Genes: ATBla_1_1G71360

14. D-glyceraldehyde-3-phosphate:NAD+ oxidoreductase (phosphorylating), EC 1.2.1.12, 1.2.1.59
   Orthophosphate + Glyceraldehyde 3-phosphate + Nicotinamide adenine dinucleotide + 0.0862292 prot_G00062 => Nicotinamide adenine dinucleotide - reduced + H+, proton + 3-Phospho-D-glyceroyl phosphate  (chloroplast)
   Genes: ATBla_1_1G25060

15. D-fructose-1,6-bisphosphate D-glyceraldehyde-3-phosphate-lyase (glycerone-phosphate-forming) (reversible), EC 4.1.2.13
   4 H+, proton + glycerone phosphate + Glyceraldehyde 3-phosphate + 1.22417 prot_G00516 => Fructose 1,6-bisphosphate  (chloroplast)
   Genes: ATBla_1_2G10120

16. D-fructose-1,6-bisphosphate D-glyceraldehyde-3-phosphate-lyase (glycerone-phosphate-forming), EC 4.1.2.13
   Fructose 1,6-bisphosphate + 0.151835 prot_G00516 => 4 H+, proton + glycerone phosphate + Glyceraldehyde 3-phosphate  (chloroplast)
   Genes: ATBla_1_2G10120

17. D-fructose-1,6-bisphosphate D-glyceraldehyde-3-phosphate-lyase (glycerone-phosphate-forming) (reversible), EC 4.1.2.13
   4 H+, proton + glycerone phosphate + Glyceraldehyde 3-phosphate + 1.24014 prot_G00467 => Fructose 1,6-bisphosphate  (chloroplast)
   Genes: ATBla_1_2G21350

18. D-fructose-1,6-bisphosphate D-glyceraldehyde-3-phosphate-lyase (glycerone-phosphate-forming), EC 4.1.2.13
   Fructose 1,6-bisphosphate + 0.153816 prot_G00467 => 4 H+, proton + glycerone phosphate + Glyceraldehyde 3-phosphate  (chloroplast)
   Genes: ATBla_1_2G21350

19. D-fructose-1,6-bisphosphate D-glyceraldehyde-3-phosphate-lyase (glycerone-phosphate-forming) (reversible), EC 4.1.2.13
   4 H+, proton + glycerone phosphate + Glyceraldehyde 3-phosphate + 1.24274 prot_G00981 => Fructose 1,6-bisphosphate  (chloroplast)
   Genes: ATBla_1_4G45840

20. D-fructose-1,6-bisphosphate D-glyceraldehyde-3-phosphate-lyase (glycerone-phosphate-forming), EC 4.1.2.13
   Fructose 1,6-bisphosphate + 0.154139 prot_G00981 => 4 H+, proton + glycerone phosphate + Glyceraldehyde 3-phosphate  (chloroplast)
   Genes: ATBla_1_4G45840

21. D-glyceraldehyde-3-phosphate:NAD+ oxidoreductase (phosphorylating), EC 1.2.1.12, 1.2.1.59
   Orthophosphate + Glyceraldehyde 3-phosphate + Nicotinamide adenine dinucleotide + 0.0861111 prot_G00017 => Nicotinamide adenine dinucleotide - reduced + H+, proton + 3-Phospho-D-glyceroyl phosphate  (chloroplast)
   Genes: ATBla_1_1G71360

22. D-phosphoglycerate 2,3-phosphomutase (reversible), EC 5.4.2.11, 5.4.2.12
   3-Phosphoglycerate + 0.0163716 prot_G00356 => 2-Phosphoglycerate  (chloroplast)
   Genes: ATBla_1_1G30590

23. 2-phospho-D-glycerate hydro-lyase (phosphoenolpyruvate-forming), EC 4.2.1.11
   2-Phosphoglycerate + 0.0517645 prot_G00248 => H2O, water + Phosphoenolpyruvate  (chloroplast)
   Genes: ATBla_1_1G66160

24. 2-phospho-D-glycerate hydro-lyase (phosphoenolpyruvate-forming) (reversible), EC 4.2.1.11
   H2O, water + Phosphoenolpyruvate + 0.349452 prot_G00248 => 2-Phosphoglycerate  (chloroplast)
   Genes: ATBla_1_1G66160

25. D-phosphoglycerate 2,3-phosphomutase, EC 5.4.2.11, 5.4.2.12
   2-Phosphoglycerate + 0.00271155 prot_G00356 => 3-Phosphoglycerate  (chloroplast)
   Genes: ATBla_1_1G30590

26. D-phosphoglycerate 2,3-phosphomutase (reversible), EC 5.4.2.11, 5.4.2.12
   3-Phosphoglycerate + 0.016358 prot_G00200 => 2-Phosphoglycerate  (chloroplast)
   Genes: ATBla_1_1G69920

27. D-phosphoglycerate 2,3-phosphomutase, EC 5.4.2.11, 5.4.2.12
   2-Phosphoglycerate + 0.00270929 prot_G00200 => 3-Phosphoglycerate  (chloroplast)
   Genes: ATBla_1_1G69920